# Cardiolipin Biosynthesis CL(10:0/i-17:0/i-18:0/i-22:0) (PW183711)

Organism: Homo sapiens
Category: Metabolic

## Description
Cardiolipin (CL) is an important component of the inner mitochondrial membrane where it constitutes about 20% of the total lipid composition. It is essential for the optimal function of numerous enzymes that are involved in mitochondrial energy metabolism (Wikipedia). Cardiolipin biosynthesis occurs mainly in the mitochondria, but there also exists an alternative synthesis route for CDP-diacylglycerol that takes place in the endoplasmic reticulum. This second route may supplement this pathway. All membrane-localized enzymes are coloured dark green in the image. First, dihydroxyacetone phosphate (or glycerone phosphate) from glycolysis is used by the cytosolic enzyme glycerol-3-phosphate dehydrogenase [NAD(+)] to synthesize sn-glycerol 3-phosphate. Second, the mitochondrial outer membrane enzyme glycerol-3-phosphate acyltransferase esterifies an acyl-group to the sn-1 position of sn-glycerol 3-phosphate to form 1-acyl-sn-glycerol 3-phosphate (lysophosphatidic acid or LPA). Third, the enzyme 1-acyl-sn-glycerol-3-phosphate acyltransferase converts LPA into phosphatidic acid (PA or 1,2-diacyl-sn-glycerol 3-phosphate) by esterifying an acyl-group to the sn-2 position of the glycerol backbone. PA is then transferred to the inner mitochondrial membrane to continue cardiolipin synthesis. Fourth, magnesium-dependent phosphatidate cytidylyltransferase catalyzes the conversion of PA into CDP-diacylglycerol. Fifth, CDP-diacylglycerol--glycerol-3-phosphate 3-phosphatidyltransferase synthesizes phosphatidylglycerophosphate (PGP). Sixth, phosphatidylglycerophosphatase and protein-tyrosine phosphatase dephosphorylates PGP to form phosphatidylglycerol (PG). Last, cardiolipin synthase catalyzes the synthesis of cardiolipin by transferring a phosphatidyl group from a second CDP-diacylglycerol to PG. It requires a divalent metal cation cofactor.

## Reactions among these elements
1. Dihydroxyacetone phosphate + NADH => Glycerol 3-phosphate + NAD; catalysed by Glycerol-3-phosphate dehydrogenase [NAD(+)], cytoplasmic (GPD1)
2. Decanoyl-CoA + Glycerol 3-phosphate => Coenzyme A + LysoPA(10:0/0:0); catalysed by Glycerol-3-phosphate acyltransferase (GPAM), glycerol-3-phosphate acyltransferase
3. LysoPA(10:0/0:0) + Isoheptadecanoyl-CoA => Coenzyme A + PA(10:0/i-17:0); catalysed by 1-Acyl-sn-glycerol-3-phosphate acyltransferase epsilon

## Proteins
Glycerol-3-phosphate dehydrogenase [NAD(+)], cytoplasmic (GPD1, P21695); 1-Acyl-sn-glycerol-3-phosphate acyltransferase epsilon (AGPAT5, Q9NUQ2); Phosphatidate cytidylyltransferase 2 (CDS2, O95674); CDP-diacylglycerol--glycerol-3-phosphate 3-phosphatidyltransferase, mitochondrial (PGS1, Q32NB8); Phosphatidylglycerophosphatase and protein-tyrosine phosphatase 1 (PTPMT1, Q8WUK0); Cardiolipin synthase (CRLS1, Q9UJA2); Glycerol-3-phosphate acyltransferase

## Genes in the diagram
GPAM

## Metabolites
CDP-DG(i-18:0/i-22:0); Coenzyme A; Cytidine monophosphate; Cytidine triphosphate; Decanoyl-CoA; Dihydroxyacetone phosphate; Glycerol 3-phosphate; Hydrogen Ion; Isoheptadecanoyl-CoA; LysoPA(10:0/0:0); NAD; NADH; PA(10:0/i-17:0); PG(16:0/16:0); Phosphate; Pyrophosphate; Water

## References
PMID 16678169, PMID 21173190, PMID 22409430, PMID 18238778